# Amino sugar and nucleotide sugar metabolism - Yersinia pestis Nepal516 (biovar Antiqua)
KEGG pathway ypn00520
Organism: Yersinia pestis Nepal516 (biovar Antiqua) (Prokaryotes > Bacteria > Enterobacteria > Yersinia)
Genes are placed on KEGG's reference pathway by orthology. The organism may not use every step.
Class: Metabolism > Glycan biosynthesis and metabolism

[UDP-MurNAc biosynthesis, Fru-6P => UDP-MurNAc (module M00995, complete in this genome)]
(1) D-Fructose 6-phosphate => D-Glucosamine 6-phosphate. L-Glutamine + D-Fructose 6-phosphate <=> L-Glutamate + D-Glucosamine 6-phosphate (R00768, EC 2.6.1.16). Catalysed by glutamine---fructose-6-phosphate transaminase (isomerizing): YPN_3975.
(2) D-Glucosamine 6-phosphate <=> alpha-D-Glucosamine 1-phosphate. alpha-D-Glucosamine 1-phosphate <=> D-Glucosamine 6-phosphate (R02060, EC 5.4.2.10). Catalysed by phosphoglucosamine mutase: YPN_3244.
(3) alpha-D-Glucosamine 1-phosphate => N-Acetyl-alpha-D-glucosamine 1-phosphate. Acetyl-CoA + alpha-D-Glucosamine 1-phosphate <=> CoA + N-Acetyl-alpha-D-glucosamine 1-phosphate (R05332, EC 2.3.1.157). Catalysed by bifunctional UDP-N-acetylglucosamine pyrophosphorylase / glucosamine-1-phosphate N-acetyltransferase: YPN_3976.
(4) N-Acetyl-alpha-D-glucosamine 1-phosphate => UDP-N-acetyl-alpha-D-glucosamine. UTP + N-Acetyl-alpha-D-glucosamine 1-phosphate <=> Diphosphate + UDP-N-acetyl-alpha-D-glucosamine (R00416, EC 2.7.7.23). Catalysed by bifunctional UDP-N-acetylglucosamine pyrophosphorylase / glucosamine-1-phosphate N-acetyltransferase: YPN_3976.
(5) UDP-N-acetyl-alpha-D-glucosamine => UDP-N-acetyl-3-(1-carboxyvinyl)-D-glucosamine. Phosphoenolpyruvate + UDP-N-acetyl-alpha-D-glucosamine <=> UDP-N-acetyl-3-(1-carboxyvinyl)-D-glucosamine + Orthophosphate (R00660, EC 2.5.1.7). Catalysed by UDP-N-acetylglucosamine 1-carboxyvinyltransferase: YPN_3451.
(6) UDP-N-acetyl-3-(1-carboxyvinyl)-D-glucosamine => UDP-N-acetylmuramate. UDP-N-acetylmuramate + NAD+ <=> UDP-N-acetyl-3-(1-carboxyvinyl)-D-glucosamine + NADH + H+ (R03191, EC 1.3.1.98). Catalysed by UDP-N-acetylmuramate dehydrogenase: YPN_0205. Alternatively: UDP-N-acetylmuramate + NADP+ <=> UDP-N-acetyl-3-(1-carboxyvinyl)-D-glucosamine + NADPH + H+ (R03192, EC 1.3.1.98). Catalysed by UDP-N-acetylmuramate dehydrogenase: YPN_0205.

[UDP-Glc biosynthesis, Glc => UDP-Glc (module M00549, complete in this genome)]
(1) alpha-D-Glucose => alpha-D-Glucose 6-phosphate. ATP + alpha-D-Glucose <=> ADP + alpha-D-Glucose 6-phosphate (R01786, EC 2.7.1.2). Catalysed by glucokinase: YPN_1405.
(2) alpha-D-Glucose 6-phosphate <=> D-Glucose 1-phosphate. D-Glucose 1-phosphate <=> alpha-D-Glucose 6-phosphate (R00959, EC 5.4.2.2). Catalysed by phosphoglucomutase: YPN_1171.
(3) D-Glucose 1-phosphate <=> UDP-glucose. UTP + D-Glucose 1-phosphate <=> Diphosphate + UDP-glucose (R00289, EC 2.7.7.9). Catalysed by UTP--glucose-1-phosphate uridylyltransferase: YPN_2440, YPN_2441.

[GDP-Man biosynthesis, Fru-6P => GDP-Man (module M01000, complete in this genome)]
(1) D-Fructose 6-phosphate <=> D-Mannose 6-phosphate. D-Mannose 6-phosphate <=> D-Fructose 6-phosphate (R00772, EC 5.3.1.8). Catalysed by mannose-6-phosphate isomerase: YPN_1735.
(2) D-Mannose 6-phosphate <=> D-Mannose 1-phosphate (R01818, EC 5.4.2.8). Catalysed by phosphomannomutase: YPN_0990, YPN_2073.
(3) D-Mannose 1-phosphate <=> GDP-mannose. GTP + D-Mannose 1-phosphate <=> Diphosphate + GDP-mannose (R00885, EC 2.7.7.13). Catalysed by mannose-1-phosphate guanylyltransferase: YPN_0988.

[UDP-Gal biosynthesis, Gal => UDP-Gal (module M00554, complete in this genome)]
(1) alpha-D-Galactose => alpha-D-Galactose 1-phosphate. ATP + alpha-D-Galactose <=> ADP + alpha-D-Galactose 1-phosphate (R01092, EC 2.7.1.6). Catalysed by galactokinase: YPN_2863.
(2) alpha-D-Galactose 1-phosphate <=> UDP-alpha-D-galactose. UDP-glucose + alpha-D-Galactose 1-phosphate <=> D-Glucose 1-phosphate + UDP-alpha-D-galactose (R00955, EC 2.7.7.12). Catalysed by UDPglucose--hexose-1-phosphate uridylyltransferase: YPN_2862.

[Further reactions]
* 1,6-Anhydro-N-acetyl-beta-muramate => N-Acetylmuramic acid 6-phosphate. ATP + 1,6-Anhydro-N-acetyl-beta-muramate + H2O <=> ADP + N-Acetylmuramic acid 6-phosphate (R12755, EC 2.7.1.170). Catalysed by anhydro-N-acetylmuramic acid kinase: YPN_1829.
* UDP-glucose => UDP-glucuronate. UDP-glucose + H2O + 2 NAD+ <=> UDP-glucuronate + 2 NADH + 2 H+ (R00286, EC 1.1.1.22). Catalysed by UDPglucose 6-dehydrogenase: YPN_1641.
* N-Acetyl-D-glucosamine => N-Acetyl-D-glucosamine 6-phosphate. ATP + N-Acetyl-D-glucosamine <=> ADP + N-Acetyl-D-glucosamine 6-phosphate (R01201, EC 2.7.1.59). Catalysed by N-acetylglucosamine kinase: YPN_2003.
* UDP-glucose <=> UDP-alpha-D-galactose (R00291, EC 5.1.3.2). Catalysed by UDP-glucose 4-epimerase: YPN_2861.
* D-Glucosamine 6-phosphate => D-Fructose 6-phosphate. D-Glucosamine 6-phosphate + H2O <=> D-Fructose 6-phosphate + Ammonia (R00765, EC 3.5.99.6). Catalysed by glucosamine-6-phosphate deaminase: YPN_1113.
* UDP-N-acetyl-alpha-D-glucosamine <=> UDP-N-acetyl-D-mannosamine (R00420, EC 5.1.3.14). Catalysed by UDP-N-acetylglucosamine 2-epimerase (non-hydrolysing): YPN_0099.
* N-Acetyl-D-mannosamine => N-Acetyl-D-mannosamine 6-phosphate. ATP + N-Acetyl-D-mannosamine <=> ADP + N-Acetyl-D-mannosamine 6-phosphate (R02705, EC 2.7.1.60). Catalysed by N-acylmannosamine kinase: YPN_1364.
* N-Acetyl-D-mannosamine 6-phosphate <=> N-Acetyl-D-glucosamine 6-phosphate. N-Acetyl-D-glucosamine 6-phosphate <=> N-Acetyl-D-mannosamine 6-phosphate (R02087, EC 5.1.3.9). Catalysed by N-acylglucosamine-6-phosphate 2-epimerase: YPN_1362.
* N-Acetyl-D-glucosamine 6-phosphate => D-Glucosamine 6-phosphate. N-Acetyl-D-glucosamine 6-phosphate + H2O <=> D-Glucosamine 6-phosphate + Acetate (R02059, EC 3.5.1.25). Catalysed by N-acetylglucosamine-6-phosphate deacetylase: YPN_1112.
* N-Acetyl-D-glucosamine => N-Acetyl-D-glucosamine 6-phosphate. Protein N(pi)-phospho-L-histidine + N-Acetyl-D-glucosamine <=> Protein histidine + N-Acetyl-D-glucosamine 6-phosphate (R05199, EC 2.7.1.193). Catalysed by sugar PTS system EIIA component: YPN_1387; N-acetylglucosamine PTS system EIICBA or EIICB component: YPN_1114.
* Chitobiose => N-Acetyl-D-glucosamine. Chitobiose + H2O <=> 2 N-Acetyl-D-glucosamine (R00022, EC 3.2.1.52). Catalysed by beta-N-acetylhexosaminidase: YPN_2014; hexosaminidase: YPN_1119.
* N-Acetylmuramic acid 6-phosphate <=> N-Acetyl-D-glucosamine 6-phosphate. (R)-Lactate + N-Acetyl-D-glucosamine 6-phosphate <=> N-Acetylmuramic acid 6-phosphate + H2O (R08555, EC 4.2.1.126). Catalysed by N-acetylmuramic acid 6-phosphate etherase: YPN_1214.
* N-Acetylmuramate => N-Acetylmuramic acid 6-phosphate. N-Acetylmuramate + Protein N(pi)-phospho-L-histidine <=> N-Acetylmuramic acid 6-phosphate + Protein histidine (R08559, EC 2.7.1.192). Catalysed by sugar PTS system EIIA component: YPN_1387.
* alpha-D-Glucose 6-phosphate <=> beta-D-Fructose 6-phosphate (R02740, EC 5.3.1.9). Catalysed by glucose-6-phosphate isomerase: YPN_0023.
* alpha-D-Glucose 6-phosphate <=> D-Fructose 6-phosphate (R13199, EC 5.3.1.9). Catalysed by glucose-6-phosphate isomerase: YPN_0023.
* D-Glucose 1-phosphate <=> ADP-glucose. ATP + D-Glucose 1-phosphate <=> Diphosphate + ADP-glucose (R00948, EC 2.7.7.27). Catalysed by glucose-1-phosphate adenylyltransferase: YPN_3588.
* D-Glucose 1-phosphate <=> CDP-glucose. CTP + D-Glucose 1-phosphate <=> Diphosphate + CDP-glucose (R00956, EC 2.7.7.33). Catalysed by glucose-1-phosphate cytidylyltransferase: YPN_0974.
* D-Glucose 1-phosphate => dTDP-glucose. dTTP + D-Glucose 1-phosphate <=> Diphosphate + dTDP-glucose (R02328, EC 2.7.7.24). Catalysed by glucose-1-phosphate thymidylyltransferase: YPN_0102.
* D-Mannose => D-Mannose 6-phosphate. Protein N(pi)-phospho-L-histidine + D-Mannose <=> Protein histidine + D-Mannose 6-phosphate (R02630, EC 2.7.1.191). Catalysed by mannose PTS system EIIAB component: YPN_2365; mannose PTS system EIIC component: YPN_2366; mannose PTS system EIID component: YPN_2367.
* D-Fructose => D-Fructose 6-phosphate. ATP + D-Fructose <=> ADP + D-Fructose 6-phosphate (R00760, EC 2.7.1.4). Catalysed by fructokinase: YPN_0881.
* D-Glucose => alpha-D-Glucose 6-phosphate. Protein N(pi)-phospho-L-histidine + D-Glucose <=> Protein histidine + alpha-D-Glucose 6-phosphate (R02738, EC 2.7.1.199). Catalysed by sugar PTS system EIIA component: YPN_1387; glucose PTS system EIICB or EIICBA component: YPN_2021.
* N-Acetyl-D-galactosamine => N-Acetyl-D-galactosamine 6-phosphate. N-Acetyl-D-galactosamine + Protein N(pi)-phospho-L-histidine <=> N-Acetyl-D-galactosamine 6-phosphate + Protein histidine (R08366, EC 2.7.1.-). Catalysed by N-acetylgalactosamine PTS system EIIA component: YPN_3039; N-acetylgalactosamine PTS system EIIB component: YPN_3036; N-acetylgalactosamine PTS system EIIC component: YPN_3037; N-acetylgalactosamine PTS system EIID component: YPN_3038.
* N-Acetyl-D-galactosamine 6-phosphate => D-Galactosamine 6-phosphate. N-Acetyl-D-galactosamine 6-phosphate + H2O <=> D-Galactosamine 6-phosphate + Acetate (R05168, EC 3.5.1.-). Catalysed by N-acetylgalactosamine-6-phosphate deacetylase: YPN_3040.
* D-Galactosamine => D-Galactosamine 6-phosphate. D-Galactosamine + Protein N(pi)-phospho-L-histidine <=> D-Galactosamine 6-phosphate + Protein histidine (R08367, EC 2.7.1.-). Catalysed by N-acetylgalactosamine PTS system EIIA component: YPN_3039.

[Modules complete in this genome]
* UDP-Glc biosynthesis, Glc => UDP-Glc (M00549)
* UDP-Gal biosynthesis, Gal => UDP-Gal (M00554)
* UDP-GlcNAc biosynthesis, prokaryotes, Fru-6P => UDP-GlcNAc (M00909)
* UDP-MurNAc biosynthesis, Fru-6P => UDP-MurNAc (M00995)
* GDP-Man biosynthesis, Fru-6P => GDP-Man (M01000)
